One subsystem of KBase model GCF_000009065.1, a genome-scale metabolic model of Yersinia pestis CO92: 14 reactions and 13 genes.
The model file names no subsystems; reactions are grouped by the subsystem or pathway that their identifiers have in BiGG, VMH, KEGG or MetaCyc, so a group may be only a fragment of its pathway.

1. N-Ribosylnicotinamide:orthophosphate ribosyltransferase, EC 2.4.2.1
   Phosphate + N-Ribosylnicotinamide <-> H+ + Nicotinamide + Ribose 1-phosphate  (cytosol)
   Genes: deoD

2. Nicotinamide amidohydrolase, EC 3.5.1.19, 3.5.1.4
   H2O + Nicotinamide -> NH3 + Niacin  (cytosol)
   Genes: pncA

3. Nicotinate D-ribonucleoside:orthophosphate ribosyltransferase, EC 2.4.2.1
   Phosphate + Nicotinate D-ribonucleoside <-> H+ + Niacin + Ribose 1-phosphate  (cytosol)
   Genes: deoD

4. Nicotinate D-ribonucleotide:diphosphate phosphoribosyltransferase, EC 2.4.2.11
   PPi + Nicotinate ribonucleotide <-> PRPP + Niacin  (cytosol)
   Genes: pncB

5. Nicotinate-nucleotide:pyrophosphate phosphoribosyltransferase (carboxylating), EC 2.4.2.19
   H+ + PRPP + Quinolinate -> CO2 + PPi + Nicotinate ribonucleotide  (cytosol)
   Genes: nadC

6. ATP:nicotinamide-nucleotide adenylyltransferase, EC 2.7.7.1, 2.7.7.18
   ATP + Nicotinate ribonucleotide <-> PPi + Deamido-NAD  (cytosol)
   Genes: nadD

7. Deamido-NAD+:L-glutamine amido-ligase (AMP-forming), EC 6.3.5.1
   H2O + ATP + L-Glutamine + Deamido-NAD -> NAD + PPi + AMP + L-Glutamate + 2 H+  (cytosol)
   Genes: YPO_RS15525

8. deamido-NAD+:ammonia ligase (AMP-forming), EC 6.3.1.5, 6.3.5.1
   ATP + NH3 + Deamido-NAD -> NAD + PPi + AMP + 2 H+  (cytosol)
   Genes: YPO_RS15525

9. NADPH:NAD+ oxidoreductase (B-specific), EC 1.6.1.1, 1.6.1.2, 1.6.1.3
   NAD + NADPH <-> NADH + NADP  (cytosol)
   Genes: sthA or pntA or pntB

10. ATP:N-ribosylnicotinamide 5'-phosphotransferase, EC 2.7.1.22
   ATP + N-Ribosylnicotinamide <-> ADP + H+ + Nicotinamide ribonucleotide  (cytosol)
   Genes: nadR

11. ATP:nicotinamide-nucleotide adenylyltransferase, EC 2.7.7.1, 2.7.7.18
   ATP + Nicotinamide ribonucleotide <-> NAD + PPi  (cytosol)
   Genes: nadR

12. ATP:NAD+ 2'-phosphotransferase, EC 2.7.1.23
   ATP + NAD <-> NADP + ADP + H+  (cytosol)
   Genes: nadK

13. L-aspartate:oxygen oxidoreductase, EC 1.4.3.16
   O2 + L-Aspartate -> H2O2 + H+ + Iminoaspartate  (cytosol)
   Genes: nadB

14. glycerone phosphate:iminosuccinate alkyltransferase (cyclizing), EC 2.5.1.72
   Glycerone-phosphate + Iminoaspartate -> 2 H2O + Phosphate + Quinolinate  (cytosol)
   Genes: nadA

Genes: nadA, YPO_RS15525, nadC, pncA, nadD, deoD, nadR, sthA, pntA, pntB, pncB, nadK, nadB

Subsystem: Nicotinate and nicotinamide metabolism